iML976 (RamanLab/minRerouting): Oxidative Phosphorylation
Organism: Escherichia coli str. K-12 substr. MG1655
32 reactions and 57 genes.
The model file names no subsystems; reactions are grouped by the subsystem or pathway that their identifiers have in BiGG, VMH, KEGG or MetaCyc, so a group may be only a fragment of its pathway.

1. ATP synthase (four protons for one ATP) (periplasm) (ATPS4rpp), EC 3.6.3.14
   ADP [cytosol] + 4 H+ [periplasm] + Phosphate [cytosol] ⇌ ATP [cytosol] + H2O [cytosol] + 3 H+ [cytosol]
   Genes: (atpC and atpG and atpH and atpA and atpD) and (atpB and atpF and atpE)

2. Cytochrome oxidase bo3 (ubiquinol-8: 4 protons) (periplasm) (CYTBO3_4pp)
   4 H+ [cytosol] + 0.5 O2 [cytosol] + Ubiquinol-8 [cytosol] → H2O [cytosol] + 4 H+ [periplasm] + Ubiquinone-8 [cytosol]
   Genes: cyoA and cyoB and cyoD and cyoC

3. Formate dehydrogenase (quinone-8) (periplasm) (FDH4pp)
   Formate [periplasm] + 2 H+ [cytosol] + Ubiquinone-8 [cytosol] → CO2 [periplasm] + H+ [periplasm] + Ubiquinol-8 [cytosol]
   Genes: fdoH and fdoG and fdoI

4. Glycerol-3-phosphate dehydrogenase (ubiquinone-8) (G3PD5)
   Glycerol 3-phosphate + Ubiquinone-8 → Dihydroxyacetone phosphate + Ubiquinol-8  (cytosol)
   Genes: (glpC and glpB and glpA) or glpD

5. Glycerol-3-phosphate dehydrogenase (demethylmenaquinone-8) (G3PD7), EC 1.1.99.5
   2-Demethylmenaquinone 8 + Glycerol 3-phosphate → 2-Demethylmenaquinol 8 + Dihydroxyacetone phosphate  (cytosol)
   Genes: glpC and glpB and glpA

6. Glucose dehydrogenase (ubiquinone-8 as acceptor) (periplasm) (GLCDpp)
   D-Glucose [periplasm] + H2O [periplasm] + Ubiquinone-8 [cytosol] → D-Gluconate [periplasm] + H+ [periplasm] + Ubiquinol-8 [cytosol]
   Genes: gcd or yliI

7. Hydrogenase (ubiquinone-8: 2 protons) (periplasm) (HYD1pp)
   Hydrogen [cytosol] + 2 H+ [cytosol] + Ubiquinone-8 [cytosol] → 2 H+ [periplasm] + Ubiquinol-8 [cytosol]
   Genes: hybC and hybO and hybA and hybB

8. Hydrogenase (Demethylmenaquinone-8: 2 protons) (periplasm) (HYD3pp), EC 1.18.99.1
   2-Demethylmenaquinone 8 [cytosol] + Hydrogen [cytosol] + 2 H+ [cytosol] → 2-Demethylmenaquinol 8 [cytosol] + 2 H+ [periplasm]
   Genes: hybC and hybO and hybA and hybB

9. L-Lactate dehydrogenase (ubiquinone) (L_LACD2), EC 1.1.2.3
   L-Lactate + Ubiquinone-8 → Pyruvate + Ubiquinol-8  (cytosol)
   Genes: lldD

10. Pyruvate oxidase (POX)
   H2O + Pyruvate + Ubiquinone-8 → Acetate + CO2 + Ubiquinol-8  (cytosol)
   Genes: poxB

11. NADH dehydrogenase (ubiquinone-8 & 3 protons) (periplasm) (NADH16pp), EC 1.6.5.3
   4 H+ [cytosol] + NADH [cytosol] + Ubiquinone-8 [cytosol] → 3 H+ [periplasm] + NAD+ [cytosol] + Ubiquinol-8 [cytosol]
   Genes: nuoK and nuoM and nuoF and nuoH and nuoL and nuoA and nuoN and nuoB and nuoG and nuoI and nuoC and nuoJ and nuoE

12. NADH dehydrogenase (demethylmenaquinone-8 & 3 protons) (periplasm) (NADH18pp), EC 1.6.5.3
   2-Demethylmenaquinone 8 [cytosol] + 4 H+ [cytosol] + NADH [cytosol] → 2-Demethylmenaquinol 8 [cytosol] + 3 H+ [periplasm] + NAD+ [cytosol]
   Genes: nuoK and nuoM and nuoF and nuoH and nuoL and nuoA and nuoN and nuoB and nuoG and nuoI and nuoC and nuoJ and nuoE

13. NADH dehydrogenase (ubiquinone-8 ) (NADH5)
   H+ + NADH + Ubiquinone-8 → NAD+ + Ubiquinol-8  (cytosol)
   Genes: ndh or kefF

14. NADH dehydrogenase (demethylmenaquinone-8 & 0 protons) (NADH9)
   2-Demethylmenaquinone 8 + H+ + NADH → 2-Demethylmenaquinol 8 + NAD+  (cytosol)
   Genes: ndh or kefF

15. NADPH Quinone Reductase (Ubiquinone-8) (NADPHQR2)
   H+ + NADPH + Ubiquinone-8 → NADP+ + Ubiquinol-8  (cytosol)
   Genes: mdaB

16. NADPH Quinone Reductase (2-Demethylmenaquinone-8) (NADPHQR4)
   2-Demethylmenaquinone 8 + H+ + NADPH → 2-Demethylmenaquinol 8 + NADP+  (cytosol)
   Genes: mdaB

17. NAD transhydrogenase (NADTRHD), EC 1.6.1.1, 1.6.1.2, 1.6.1.3
   NAD+ + NADPH → NADH + NADP+  (cytosol)
   Genes: sthA

18. Nitrite Reductase (NADH) (NTRIR2x), EC 1.7.1.15, 1.7.1.4
   5 H+ + 3 NADH + Nitrite → 2 H2O + 3 NAD+ + Ammonium  (cytosol)
   Genes: nirD and nirB

19. Polyphosphate kinase (PPK)
   ATP + Phosphate → ADP + Diphosphate  (cytosol)
   Genes: ppk

20. Polyphosphate kinase (PPK2)
   ATP + Diphosphate → ADP + Inorganic triphosphate  (cytosol)
   Genes: ppk

21. Quinol monooxygenase (Ubiquinol-8) (QMO2)
   2 O2 + Ubiquinol-8 → 2 H+ + 2 Superoxide anion + Ubiquinone-8  (cytosol)
   Genes: ygiN

22. Succinate dehydrogenase (irreversible) (SUCDi)
   Ubiquinone-8 + Succinate → Fumarate + Ubiquinol-8  (cytosol)
   Genes: sdhC and sdhD and sdhA and sdhB

23. NAD(P) transhydrogenase (periplasm) (THD2pp), EC 1.6.1.1
   2 H+ [periplasm] + NADH [cytosol] + NADP+ [cytosol] → 2 H+ [cytosol] + NAD+ [cytosol] + NADPH [cytosol]
   Genes: pntB and pntA

24. Thioredoxin reductase (NADPH) (TRDR), EC 1.6.4.5, 1.8.1.9
   H+ + NADPH + Oxidized thioredoxin → NADP+ + Reduced thioredoxin  (cytosol)
   Genes: (trxB and trxA) or (trxC and trxB)

25. Formate Dehydrogenase (menaquinone-8) (periplasm) (FDH5pp)
   Formate [periplasm] + 2 H+ [cytosol] + Menaquinone 8 [cytosol] → CO2 [periplasm] + H+ [periplasm] + Menaquinol 8 [cytosol]
   Genes: fdoH and fdoG and fdoI

26. Quinol monooxygenase (menaquinol 8) (QMO3)
   Menaquinol 8 + 2 O2 → 2 H+ + Menaquinone 8 + 2 Superoxide anion  (cytosol)
   Genes: ygiN

27. Glycerol-3-phosphate dehydrogenase (menaquinone-8) (G3PD6)
   Glycerol 3-phosphate + Menaquinone 8 → Dihydroxyacetone phosphate + Menaquinol 8  (cytosol)
   Genes: glpC and glpB and glpA

28. Hydrogenase (menaquinone8: 2 protons) (periplasm) (HYD2pp)
   Hydrogen [cytosol] + 2 H+ [cytosol] + Menaquinone 8 [cytosol] → 2 H+ [periplasm] + Menaquinol 8 [cytosol]
   Genes: hybC and hybO and hybA and hybB

29. L-Lactate dehydrogenase (menaquinone) (L_LACD3), EC 1.1.2.3
   L-Lactate + Menaquinone 8 → Menaquinol 8 + Pyruvate  (cytosol)
   Genes: lldD

30. NADH dehydrogenase (menaquinone-8 & 0 protons) (NADH10)
   H+ + Menaquinone 8 + NADH → Menaquinol 8 + NAD+  (cytosol)
   Genes: ndh or kefF

31. NADH dehydrogenase (menaquinone-8 & 3 protons) (periplasm) (NADH17pp), EC 1.6.5.3
   4 H+ [cytosol] + Menaquinone 8 [cytosol] + NADH [cytosol] → 3 H+ [periplasm] + Menaquinol 8 [cytosol] + NAD+ [cytosol]
   Genes: nuoK and nuoM and nuoF and nuoH and nuoL and nuoA and nuoN and nuoB and nuoG and nuoI and nuoC and nuoJ and nuoE

32. NADPH Quinone Reductase (Menaquinone-8) (NADPHQR3)
   H+ + Menaquinone 8 + NADPH → Menaquinol 8 + NADP+  (cytosol)
   Genes: mdaB

Genes: atpC, atpG, atpH, atpA, atpD, atpB, atpF, atpE, cyoA, cyoB, cyoD, cyoC, fdoH, fdoG, fdoI, glpC, glpB, glpA, glpD, gcd, yliI, hybC, hybO, hybA, hybB, lldD, ndh, kefF, nuoK, nuoM, nuoF, nuoH, nuoL, nuoA, nuoN, nuoB, nuoG, nuoI, nuoC, nuoJ, nuoE, mdaB, sthA, nirD, nirB, poxB, ppk, ygiN, sdhC, sdhD, sdhA, sdhB, pntB, pntA, trxB, trxA, trxC